EMBL GEMs Obesumbacterium proteus DSM 2777: NAD Metabolism
Organism: Obesumbacterium proteus DSM 2777
4 reactions and 2 genes.
The model file names no subsystems; reactions are grouped by the subsystem or pathway that their identifiers have in BiGG, VMH, KEGG or MetaCyc, so a group may be only a fragment of its pathway.

- ATP + Deamino-NAD+ + L-Glutamine + H2O -> AMP + L-Glutamate + H+ + Nicotinamide adenine dinucleotide + Diphosphate in the cytosol. Nicotinate-mononucleotide adenylyltransferase (EC 6.3.5.1), encoded by WP_061553620.1.
- H2O + NMN -> Phosphate + N Ribosylnicotinamide C11H15N2O5 in the cytosol. Nicotinamide ribonucleotide phosphohydrolase (EC 3.1.3.5), encoded by sucC.
- H+ + Nicotinate + Alpha-D-Ribose 1-phosphate -> Phosphate + Nicotinate D-ribonucleoside in the cytosol. Nucleotide phosphatase (EC 2.4.2.1), no gene assigned.
- ATP + Nicotinate D-ribonucleoside -> ADP + H+ + Nicotinate D-ribonucleotide in the cytosol. Nicotinate D-ribonucleotide synthase (ATP) (EC 2.7.1.173), encoded by sucC.

Genes: WP_061553620.1, sucC